output (mishakula-group/BioEMMA_article): cellulose degradation II (fungi)
Organism: an organism or community that the file does not name
17 reactions and 4 genes.

reaction | equation | compartment | EC | gene rule | PMID
rxn00020_c0: cellobiose glucohydrolase | H2O + CELB → 2 beta-D-Glucose | cytosol | 3.2.1.21 | GJPNBCKF_02612 | -
rxn00222_c0: cellobiose glucohydrolase | H2O + CELB → 2 D-Glucose | cytosol | 3.2.1.21 | GJPNBCKF_02612 | -
rxn09978_c0: beta-glucosidase (methyl-alpha-D-glucoside) | H2O + alpha-Methyl-D-glucoside ⇌ D-Glucose + Methanol | cytosol | 3.2.1.21 | GJPNBCKF_02612 | -
rxn09979_c0: beta-glucosidase | H2O + beta-Methylglucoside ⇌ D-Glucose + Methanol | cytosol | 3.2.1.21 | GJPNBCKF_02612 | -
rxn03402_c0: beta-D-Glucosyl-2-coumarinate glucohydrolase | H2O + beta-D-Glucosyl-2-coumarinate → D-Glucose + 2-Coumarinate | cytosol | 3.2.1.21 | GJPNBCKF_02612 | -
rxn06403_c0: D-Glucoside glucohydrolase | H2O + D-Glucoside → D-Glucose + ROH | cytosol | 3.2.1.21 | GJPNBCKF_02612 | -
rxn06823_c0: Cyanoglycoside glucohydrolase | H2O + Cyanoglycoside → D-Glucose + Cyanohydrin | cytosol | 3.2.1.21 | GJPNBCKF_02612 | -
rxn15007_c0: cellobiose glucohydrolase | H2O + beta-Cellobiose → 2 beta-D-Glucose | cytosol | 3.2.1.21 | GJPNBCKF_02612 | -
rxn15033_c0: cellobiose glucohydrolase | H2O + alpha-Cellobiose → 2 ALPHA-D-GLUCOSE | cytosol | 3.2.1.21 | GJPNBCKF_02612 | -
rxn15501_c0: Cyanoglycoside glucohydrolase | H2O + Cyanoglycoside → beta-D-Glucose + Cyanohydrin | cytosol | 3.2.1.21 | GJPNBCKF_02612 | -
rxn15502_c0: Cyanoglycoside glucohydrolase | H2O + Cyanoglycoside → Cyanohydrin + ALPHA-D-GLUCOSE | cytosol | 3.2.1.21 | GJPNBCKF_02612 | -
rxn15505_c0: beta-D-Glucosyl-2-coumarinate glucohydrolase | H2O + beta-D-Glucosyl-2-coumarinate → beta-D-Glucose + 2-Coumarinate | cytosol | 3.2.1.21 | GJPNBCKF_02612 | -
rxn15506_c0: beta-D-Glucosyl-2-coumarinate glucohydrolase | H2O + beta-D-Glucosyl-2-coumarinate → 2-Coumarinate + ALPHA-D-GLUCOSE | cytosol | 3.2.1.21 | GJPNBCKF_02612 | -
rxn15575_c0: 1,4-beta-D-Glucan glucohydrolase | H2O + Cellulose → beta-D-Glucose | cytosol | 3.2.1.21 | GJPNBCKF_02612 | -
rxn90110_c0: Exo-cellulase | H2O + 4 Cellulose → Cellotetraose | extracellular space | 3.2.1.4 | GJPNBCKF_02978 | -
rxn90111_c0: Exo-cellobiohydrolase | H2O + Cellotetraose → 2 CELB | extracellular space | 3.2.1.91 | GJPNBCKF_02058 or GJPNBCKF_02368 | -
rxn90112_c0: Extracellular cellulose degradation | 499 H2O + Cellulose-e0 → 500 D-Glucose | extracellular space | 3.2.1.21 | GJPNBCKF_02612 | -